AGORA2 Eubacterium rectale ERR1022399: Pentose and glucuronate interconversions
Organism: Eubacterium rectale ERR1022399
4 reactions and 4 genes.

1. L-arabinose isomerase, EC 5.3.1.4
   L-arabinose <=> L-Ribulose  (cytosol)
   Genes: ERR1022399.contigs.RAST.CDS.2639

2. Mannonate oxidoreductase, EC 1.1.1.57
   D-Mannonate + NAD+ <=> D-Fructuronate + H+ + NADH  (cytosol)
   Genes: ERR1022399.contigs.RAST.CDS.414 or ERR1022399.contigs.RAST.CDS.413

3. L-ribulose-phosphate 4-epimerase, EC 5.1.3.4
   L-Ribulose 5-phosphate <=> D-xylulose 5-phosphate(2-)  (cytosol)
   Genes: ERR1022399.contigs.RAST.CDS.1327

4. xylose isomerase, EC 5.3.1.5
   aldehydo-D-xylose <=> D-xylulose  (cytosol)